One subsystem of created_PA14 (Linelili/Creation_Pipeline), a genome-scale metabolic model of Pseudomonas aeruginosa UCBPP-PA14: 10 reactions and 3 genes.

1. Phosphatidylglycerol synthase (n-C16:0 16:1), EC 2.7.8.5
   CDP-pa160161 + Glycerol-3-phosphate => pgp160161 + CMP + H+  (cytosol)
   Genes: PA14_31700 or PA14_30670
   Note: *PY 04/15/14 Added for the biomass production of clpn170cyc. Taken from Burk. Genes are orthologs from Burk.

2. phosphatidylglycerol phosphate phosphatase (n-C16:0 16:1), EC 3.1.3.27
   pgp160161 + H2O => pg160161 + Phosphate  (cytosol)
   Genes: PA14_11470
   Note: *PY 04/15/14 Added for the biomass production of clpn170cyc. Taken from Burk. Gene is ortholog from Burk.

3. S-Adenosylmethionine decarboxylase proenzyme (PG170cyc), EC 4.1.1.50
   pg160161 + S-Adenosyl-L-methionine => pg170cyc + H+  (cytosol)
   Note: *PY 04/15/14 Added for the biomass production of PG170cyc. Taken from Burk. The following is the comment from Burk: IR10558 in iKF used BCAM2082 but assignment is dubious so kept unassigned here

4. Phosphatidylglycerol synthase (n-C18:0 18:1), EC 2.7.8.5
   CDP-pa180181 + Glycerol-3-phosphate => pgp180181 + CMP + H+  (cytosol)
   Genes: PA14_31700 or PA14_30670
   Note: *PY 04/15/14 Added for the biomass production of clpn190cyc. Taken from Burk. Genes are orthologs from Burk.

5. phosphatidylglycerol phosphate phosphatase (n-C18:0 18:1), EC 3.1.3.27
   pgp180181 + H2O => pg180181 + Phosphate  (cytosol)
   Genes: PA14_11470
   Note: *PY 04/15/14 Added for the biomass production of clpn190cyc. Taken from Burk. Gene is ortholog from Burk.

6. S-Adenosylmethionine decarboxylase proenzyme (PG190cyc), EC 4.1.1.50
   pg180181 + S-Adenosyl-L-methionine => pg190cyc + H+  (cytosol)
   Note: *PY 04/15/14 Added for the biomass production of PG190cyc. Taken from Burk. The following is the comment from Burk: IR10569 in iKF used BCAM2082 but assignment is dubious so kept unassigned here

7. Cyclopropanation Cardiolipin(n-C19:0cyc), EC 4.1.1.50
   2 clpn180181 + S-Adenosyl-L-methionine => clpn190cyc + 2 H+  (cytosol)
   Note: *PY 04/15/14 Added for the biomass production of clpn190cyc. Taken from Burk. The following is the comment from Burk: IR10573 in iKF used BCAM2082 but assignment is dubious so kept unassigned here.

8. S-adenosylmethionine decarboxylase proenzyme, EC 4.1.1.50
   2 clpn160161 + S-Adenosyl-L-methionine => clpn170cyc + 2 H+  (cytosol)
   Note: *PY 04/15/14 Added for the biomass production of clpn170cyc. Taken from Burk. The following is the comment from Burk: IR10563 in iKF used BCAM2082 but assignment is dubious so kept unassigned here.

9. S-Adenosylmethionine decarboxylase proenzyme (PE170cyc), EC 4.1.1.50
   pe160161 + S-Adenosyl-L-methionine => pe170cyc + H+  (cytosol)
   Note: *PY 04/15/14 Added for the biomass production of PE170cyc. Taken from Burk. The following is the comment from Burk: IR10561 in iKF used BCAM2082 but assignment is dubious so kept unassigned here

10. S-Adenosylmethionine decarboxylase proenzyme (PE190cyc), EC 4.1.1.50
   pe180181 + S-Adenosyl-L-methionine => pe190cyc + H+  (cytosol)
   Note: *PY 04/15/14 Added for the biomass production of PE190cyc. Taken from Burk. The following is the comment from Burk: IR10572 in iKF used BCAM2082 but assignment is dubious so kept unassigned here

Genes: PA14_31700, PA14_30670, PA14_11470

Subsystem: Glycerolipid synthesis